A KEGG organism pathway
Organism: Maridesulfovibrio hydrothermalis (Prokaryotes > Bacteria > Thermodesulfobacteriota > Maridesulfovibrio)
Genes are placed on KEGG's reference pathway by orthology. The organism may not use every step.
Only part of this genome's gene assignments is listed here.

[Reactions]
* Hydroxylamine => Nitrite. Hydroxylamine + H2O + 4 Ferricytochrome c <=> Nitrite + 4 Ferrocytochrome c + 5 H+ (R10164, EC 1.7.2.6). Catalysed by hydroxylamine dehydrogenase: DESAM_20150.

The pathway described above: Nitrogen cycle - Maridesulfovibrio hydrothermalis
KEGG pathway dhy01310
Class: Pathway map
